# Biosynthesis of secondary metabolites - Chlorobaculum parvum (part 2 of 2)
KEGG pathway cpc01110
Organism: Chlorobaculum parvum (Prokaryotes > Bacteria > Chlorobiota > Chlorobaculum)
The steps and any description are KEGG's general ones. This genome's genes are matched to them by orthology.

[Further reactions]
Acetate <=> Acetyl-CoA. ATP + Acetate + CoA <=> AMP + Diphosphate + Acetyl-CoA (R00235, EC 6.2.1.1). Catalysed by acetyl-CoA synthetase: Cpar_0538.
Malonyl-CoA <=> Dodecanoyl-[acyl-carrier protein]. Malonyl-CoA + Acetyl-CoA <=> Dodecanoyl-[acyl-carrier protein] (R11671). Catalysed by 3-oxoacyl-[acyl-carrier protein] reductase: Cpar_0129, Cpar_0440, Cpar_1289; enoyl-[acyl-carrier protein] reductase I: Cpar_1687; [acyl-carrier-protein] S-malonyltransferase: Cpar_0130.
L-Aspartate <=> Oxaloacetate. L-Aspartate + 2-Oxoglutarate <=> Oxaloacetate + L-Glutamate (R00355, EC 2.6.1.1). Catalysed by aspartate aminotransferase: Cpar_1246.
Pyruvate <=> Acetyl-CoA. Pyruvate + CoA + NAD+ <=> Acetyl-CoA + CO2 + NADH + H+ (R00209, EC 1.2.1.104). Catalysed by dihydrolipoyl dehydrogenase: Cpar_0724.
Pyruvate <=> Acetyl-CoA. 2 Reduced ferredoxin + Acetyl-CoA + CO2 + 2 H+ <=> 2 Oxidized ferredoxin + Pyruvate + CoA (R01196, EC 1.2.7.1, 1.2.7.11). Catalysed by 2-oxoglutarate/2-oxoacid ferredoxin oxidoreductase subunit alpha: Cpar_1875; 2-oxoglutarate/2-oxoacid ferredoxin oxidoreductase subunit beta: Cpar_1876; pyruvate-ferredoxin/flavodoxin oxidoreductase: Cpar_0560.
Oxaloacetate <=> Phosphoenolpyruvate. GTP + Oxaloacetate <=> GDP + Phosphoenolpyruvate + CO2 (R00431, EC 4.1.1.32). Catalysed by phosphoenolpyruvate carboxykinase (GTP): Cpar_0047.
Oxaloacetate <=> Phosphoenolpyruvate. ITP + Oxaloacetate <=> IDP + Phosphoenolpyruvate + CO2 (R00726, EC 4.1.1.32). Catalysed by phosphoenolpyruvate carboxykinase (GTP): Cpar_0047.
L-Tyrosine <=> 3-(4-Hydroxyphenyl)pyruvate. L-Tyrosine + 2-Oxoglutarate <=> 3-(4-Hydroxyphenyl)pyruvate + L-Glutamate (R00734, EC 2.6.1.1, 2.6.1.9). Catalysed by aspartate aminotransferase: Cpar_1246; histidinol-phosphate aminotransferase: Cpar_1261.
Geranylgeranyl diphosphate <=> Phytyl diphosphate. Geranylgeranyl diphosphate + 3 H+ + 3 NADPH <=> Phytyl diphosphate + 3 NADP+ (R02063, EC 1.3.1.83). Catalysed by geranylgeranyl diphosphate/geranylgeranyl-bacteriochlorophyllide a reductase: Cpar_0021.
all-trans-Neurosporene <=> Chloroxanthin. all-trans-Neurosporene + H2O <=> Chloroxanthin (R07532, EC 4.2.1.131). Catalysed by carotenoid 1,2-hydratase: Cpar_1736.
Spheroidene <=> Hydroxyspheroidene. Spheroidene + H2O <=> Hydroxyspheroidene (R07536, EC 4.2.1.131). Catalysed by carotenoid 1,2-hydratase: Cpar_1736.
Spheroidenone <=> Hydroxyspheroidenone. Spheroidenone + H2O <=> Hydroxyspheroidenone (R07539, EC 4.2.1.131). Catalysed by carotenoid 1,2-hydratase: Cpar_1736.
Dimethylallyl diphosphate <=> tRNA containing 6-isopentenyladenosine. Dimethylallyl diphosphate + tRNA adenine <=> Diphosphate + tRNA containing 6-isopentenyladenosine (R01122, EC 2.5.1.75). Catalysed by tRNA dimethylallyltransferase: Cpar_1238.
Dimethylallyl diphosphate <=> 1-Hydroxy-2-methyl-2-butenyl 4-diphosphate. Dimethylallyl diphosphate + 2 Oxidized ferredoxin + H2O <=> 1-Hydroxy-2-methyl-2-butenyl 4-diphosphate + 2 Reduced ferredoxin + 2 H+ (R08210, EC 1.17.7.4). Catalysed by 4-hydroxy-3-methylbut-2-en-1-yl diphosphate reductase: Cpar_1751.
2-Oxoglutarate <=> Succinyl-CoA. 2 Reduced ferredoxin + Succinyl-CoA + CO2 + 2 H+ <=> 2 Oxidized ferredoxin + 2-Oxoglutarate + CoA (R01197, EC 1.2.7.11, 1.2.7.3). Catalysed by 2-oxoglutarate/2-oxoacid ferredoxin oxidoreductase subunit alpha: Cpar_1875; 2-oxoglutarate/2-oxoacid ferredoxin oxidoreductase subunit beta: Cpar_1876.
2-Oxoglutarate <=> Succinyl-CoA. 2-Oxoglutarate + CoA + NAD+ <=> Succinyl-CoA + CO2 + NADH + H+ (R08549, EC 1.2.1.105). Catalysed by dihydrolipoyl dehydrogenase: Cpar_0724.
L-Glutamate <=> 2-Oxoglutarate. 2 L-Glutamate + NADP+ <=> L-Glutamine + 2-Oxoglutarate + NADPH + H+ (R00114, EC 1.4.1.13). Catalysed by glutamate synthase (NADPH) large chain: Cpar_1492; glutamate synthase (NADPH) small chain: Cpar_0468, Cpar_1491.
L-Glutamate <=> L-Glutamyl 5-phosphate. ATP + L-Glutamate <=> ADP + L-Glutamyl 5-phosphate (R00239, EC 2.7.2.11). Catalysed by glutamate 5-kinase: Cpar_1553.
L-Glutamate <=> N-Acetyl-L-glutamate. Acetyl-CoA + L-Glutamate <=> CoA + N-Acetyl-L-glutamate (R00259, EC 2.3.1.1). Catalysed by amino-acid N-acetyltransferase: Cpar_0156; glutamate N-acetyltransferase / amino-acid N-acetyltransferase: Cpar_0990.
N-Acetyl-L-glutamate <=> N-Acetyl-L-glutamate 5-phosphate. ATP + N-Acetyl-L-glutamate <=> ADP + N-Acetyl-L-glutamate 5-phosphate (R02649, EC 2.7.2.8). Catalysed by acetylglutamate kinase: Cpar_0989.
Uroporphyrinogen I <=> Coproporphyrinogen I. Uroporphyrinogen I <=> Coproporphyrinogen I + 4 CO2 (R04972, EC 4.1.1.37). Catalysed by uroporphyrinogen decarboxylase: Cpar_1915.
Protoporphyrin <=> Magnesium protoporphyrin. ATP + Protoporphyrin + Magnesium cation + H2O <=> ADP + Orthophosphate + Magnesium protoporphyrin + 2 H+ (R03877, EC 6.6.1.1). Catalysed by magnesium chelatase subunit H: Cpar_0260, Cpar_0262, Cpar_0728; magnesium chelatase subunit D: Cpar_0726; magnesium chelatase subunit I: Cpar_0725.
Magnesium protoporphyrin <=> Magnesium protoporphyrin monomethyl ester. S-Adenosyl-L-methionine + Magnesium protoporphyrin <=> S-Adenosyl-L-homocysteine + Magnesium protoporphyrin monomethyl ester (R04237, EC 2.1.1.11). Catalysed by magnesium-protoporphyrin O-methyltransferase: Cpar_0259.
13(1)-Oxo-magnesium-protoporphyrin IX 13-monomethyl ester <=> Divinylprotochlorophyllide. 13(1)-Oxo-magnesium-protoporphyrin IX 13-monomethyl ester + S-Adenosyl-L-methionine <=> Divinylprotochlorophyllide + 5'-Deoxyadenosine + L-Methionine (R06270, EC 1.21.98.3). Catalysed by anaerobic magnesium-protoporphyrin IX monomethyl ester cyclase: Cpar_0258.
13(1)-Hydroxy-magnesium-protoporphyrin IX 13-monomethyl ester <=> 13(1)-Oxo-magnesium-protoporphyrin IX 13-monomethyl ester. 13(1)-Hydroxy-magnesium-protoporphyrin IX 13-monomethyl ester + S-Adenosyl-L-methionine <=> 13(1)-Oxo-magnesium-protoporphyrin IX 13-monomethyl ester + 5'-Deoxyadenosine + L-Methionine (R06269, EC 1.21.98.3). Catalysed by anaerobic magnesium-protoporphyrin IX monomethyl ester cyclase: Cpar_0258.
Magnesium protoporphyrin monomethyl ester <=> 13(1)-Hydroxy-magnesium-protoporphyrin IX 13-monomethyl ester. Magnesium protoporphyrin monomethyl ester + S-Adenosyl-L-methionine + H2O <=> 13(1)-Hydroxy-magnesium-protoporphyrin IX 13-monomethyl ester + 5'-Deoxyadenosine + L-Methionine (R06268, EC 1.21.98.3). Catalysed by anaerobic magnesium-protoporphyrin IX monomethyl ester cyclase: Cpar_0258.
Heme <=> Heme O. Heme + H2O + trans,trans-Farnesyl diphosphate <=> Heme O + Diphosphate (R07411, EC 2.5.1.141). Catalysed by heme o synthase: Cpar_0876.
3-Phospho-D-glycerate <=> 3-Phospho-D-glyceroyl phosphate. ATP + 3-Phospho-D-glycerate <=> ADP + 3-Phospho-D-glyceroyl phosphate (R01512, EC 2.7.2.3). Catalysed by phosphoglycerate kinase: Cpar_2077.
L-Serine <=> O-Phospho-L-serine. O-Phospho-L-serine + H2O <=> L-Serine + Orthophosphate (R00582, EC 3.1.3.3). Catalysed by phosphoserine phosphatase: Cpar_1870.
L-Serine <=> L-Cysteine. L-Serine + Hydrogen sulfide <=> L-Cysteine + H2O (R00891, EC 4.2.1.22). Catalysed by cystathionine beta-synthase: Cpar_0287.
L-Serine <=> L-Cystathionine. L-Serine + L-Homocysteine <=> L-Cystathionine + H2O (R01290, EC 4.2.1.22). Catalysed by cystathionine beta-synthase: Cpar_0287.
L-Homocysteine <=> L-Methionine. 5-Methyltetrahydrofolate + L-Homocysteine <=> Tetrahydrofolate + L-Methionine (R00946, EC 2.1.1.13). Catalysed by 5-methyltetrahydrofolate--homocysteine methyltransferase: Cpar_0346.
2-(2'-Methylthio)ethylmalic acid <=> 3-(2'-Methylthio)ethylmalic acid (R08620, EC 4.2.1.170). Catalysed by 3-isopropylmalate/(R)-2-methylmalate dehydratase large subunit: Cpar_0630.
2-Oxo-5-methylthiopentanoic acid <=> Homomethionine. 2-Oxo-5-methylthiopentanoic acid + L-Amino acid <=> Homomethionine + 2-Oxo acid (R08622, EC 2.6.1.-). Catalysed by branched-chain amino acid aminotransferase: Cpar_1531.
2-Phospho-D-glycerate <=> Phosphoenolpyruvate. 2-Phospho-D-glycerate <=> Phosphoenolpyruvate + H2O (R00658, EC 4.2.1.11). Catalysed by enolase 1/2/3: Cpar_1893.
2-Phospho-D-glycerate <=> 3-Phospho-D-glycerate (R01518, EC 5.4.2.11). Catalysed by 2,3-bisphosphoglycerate-dependent phosphoglycerate mutase: Cpar_1493.
Ammonia <=> L-Glutamine. L-Glutamine + H2O <=> L-Glutamate + Ammonia (R00256, EC 3.5.1.2, 6.3.5.5). Catalysed by carbamoyl-phosphate synthase large subunit: Cpar_0517, Cpar_1520; carbamoyl-phosphate synthase small subunit: Cpar_1976; phosphoribosylformylglycinamidine synthase subunit PurQ / glutaminase: Cpar_0818.
L-Proline <=> (S)-1-Pyrroline-5-carboxylate. L-Proline + NAD+ <=> (S)-1-Pyrroline-5-carboxylate + NADH + H+ (R01248, EC 1.5.1.2). Catalysed by pyrroline-5-carboxylate reductase: Cpar_1985.
L-Proline <=> (S)-1-Pyrroline-5-carboxylate. L-Proline + NADP+ <=> (S)-1-Pyrroline-5-carboxylate + NADPH + H+ (R01251, EC 1.5.1.2). Catalysed by pyrroline-5-carboxylate reductase: Cpar_1985.
ATP + Glycerol <=> ADP + sn-Glycerol 3-phosphate (R00847, EC 2.7.1.30). Catalysed by glycerol kinase: Cpar_1858.
Links Glycerol and Glycerone. Glycerol + NAD+ <=> Glycerone + NADH + H+ (R01034, EC 1.1.1.6). Catalysed by glycerol dehydrogenase: Cpar_1063.
Links D-Glyceraldehyde and D-Glycerate. D-Glyceraldehyde + NAD+ + H2O <=> D-Glycerate + NADH + H+ (R01752, EC 1.2.1.3). Catalysed by aldehyde dehydrogenase (NAD+): Cpar_0328.
CDP-diacylglycerol <=> Phosphatidylserine. CDP-diacylglycerol + L-Serine <=> CMP + Phosphatidylserine (R01800, EC 2.7.8.8). Catalysed by CDP-diacylglycerol---serine O-phosphatidyltransferase: Cpar_0816.
Phosphatidylserine <=> Phosphatidylethanolamine. Phosphatidylserine <=> Phosphatidylethanolamine + CO2 (R02055, EC 4.1.1.65). Catalysed by phosphatidylserine decarboxylase: Cpar_0571.
Phosphatidate <=> CDP-diacylglycerol. CTP + Phosphatidate <=> Diphosphate + CDP-diacylglycerol (R01799, EC 2.7.7.41). Catalysed by phosphatidate cytidylyltransferase: Cpar_1800.
Phosphatidate <=> 1-Acyl-sn-glycerol 3-phosphate. Phosphatidate + CoA <=> 1-Acyl-sn-glycerol 3-phosphate + Acyl-CoA (R02241, EC 2.3.1.51). Catalysed by 1-acyl-sn-glycerol-3-phosphate acyltransferase: Cpar_0913, Cpar_1912.
ADP <=> ATP. ATP + NDP <=> ADP + Nucleoside triphosphate (R00331, EC 2.7.4.6). Catalysed by nucleoside-diphosphate kinase: Cpar_0236.
L-Glutamate 5-semialdehyde <=> L-Glutamyl 5-phosphate. L-Glutamate 5-semialdehyde + Orthophosphate + NADP+ <=> L-Glutamyl 5-phosphate + NADPH + H+ (R03313, EC 1.2.1.41). Catalysed by glutamate-5-semialdehyde dehydrogenase: Cpar_1565.
N-Acetyl-L-glutamate 5-semialdehyde <=> N-Acetyl-L-glutamate 5-phosphate. N-Acetyl-L-glutamate 5-semialdehyde + Orthophosphate + NADP+ <=> N-Acetyl-L-glutamate 5-phosphate + NADPH + H+ (R03443, EC 1.2.1.38). Catalysed by N-acetyl-gamma-glutamyl-phosphate reductase: Cpar_0991.
sn-Glycerol 3-phosphate <=> Glycerone phosphate. sn-Glycerol 3-phosphate + NAD+ <=> Glycerone phosphate + NADH + H+ (R00842, EC 1.1.1.94). Catalysed by glycerol-3-phosphate dehydrogenase (NAD(P)+): Cpar_2000.
sn-Glycerol 3-phosphate <=> Glycerone phosphate. sn-Glycerol 3-phosphate + NADP+ <=> Glycerone phosphate + NADPH + H+ (R00844, EC 1.1.1.94). Catalysed by glycerol-3-phosphate dehydrogenase (NAD(P)+): Cpar_2000.
sn-Glycerol 3-phosphate <=> 1-Acyl-sn-glycerol 3-phosphate. Acyl phosphate + sn-Glycerol 3-phosphate <=> 1-Acyl-sn-glycerol 3-phosphate + Orthophosphate (R12241, EC 2.3.1.275). Catalysed by acyl phosphate:glycerol-3-phosphate acyltransferase: Cpar_2001.
D-Ribulose 5-phosphate <=> D-Xylulose 5-phosphate (R01529, EC 5.1.3.1). Catalysed by ribulose-phosphate 3-epimerase: Cpar_0519.
2-Polyprenyl-6-methoxy-1,4-benzoquinone <=> 2-Polyprenyl-3-methyl-6-methoxy-1,4-benzoquinone. 2-Polyprenyl-6-methoxy-1,4-benzoquinone + S-Adenosyl-L-methionine <=> 2-Polyprenyl-3-methyl-6-methoxy-1,4-benzoquinone + S-Adenosyl-L-homocysteine (R08774). Catalysed by demethylmenaquinone methyltransferase / 2-methoxy-6-polyprenyl-1,4-benzoquinol methylase: Cpar_0457.
D-Fructose 6-phosphate <=> D-Fructose 1,6-bisphosphate. ATP + D-Fructose 6-phosphate <=> ADP + D-Fructose 1,6-bisphosphate (R00756, EC 2.7.1.11). Catalysed by 6-phosphofructokinase 1: Cpar_1530; ATP-dependent phosphofructokinase / diphosphate-dependent phosphofructokinase: Cpar_1784.
D-Fructose 1,6-bisphosphate <=> Glycerone phosphate + D-Glyceraldehyde 3-phosphate (R01068, EC 4.1.2.13). Catalysed by fructose-bisphosphate aldolase, class I: Cpar_0413; fructose-bisphosphate aldolase, class II: Cpar_0983.
D-Glyceraldehyde 3-phosphate <=> Glycerone phosphate (R01015, EC 5.3.1.1). Catalysed by triosephosphate isomerase (TIM): Cpar_1541.
D-Glyceraldehyde 3-phosphate <=> 3-Phospho-D-glyceroyl phosphate. D-Glyceraldehyde 3-phosphate + Orthophosphate + NAD+ <=> 3-Phospho-D-glyceroyl phosphate + NADH + H+ (R01061, EC 1.2.1.12). Catalysed by glyceraldehyde 3-phosphate dehydrogenase (phosphorylating): Cpar_1570.
D-Glyceraldehyde 3-phosphate + D-Fructose 6-phosphate <=> D-Erythrose 4-phosphate + D-Xylulose 5-phosphate. D-Fructose 6-phosphate + D-Glyceraldehyde 3-phosphate <=> D-Erythrose 4-phosphate + D-Xylulose 5-phosphate (R01067, EC 2.2.1.1). Catalysed by transketolase: Cpar_0338, Cpar_0833.
D-Glyceraldehyde 3-phosphate + Sedoheptulose 7-phosphate <=> D-Xylulose 5-phosphate + D-Ribose 5-phosphate. Sedoheptulose 7-phosphate + D-Glyceraldehyde 3-phosphate <=> D-Ribose 5-phosphate + D-Xylulose 5-phosphate (R01641, EC 2.2.1.1). Catalysed by transketolase: Cpar_0338, Cpar_0833.
D-Ribose 5-phosphate <=> 5-Phospho-alpha-D-ribose 1-diphosphate. ATP + D-Ribose 5-phosphate <=> AMP + 5-Phospho-alpha-D-ribose 1-diphosphate (R01049, EC 2.7.6.1). Catalysed by ribose-phosphate pyrophosphokinase: Cpar_0796.
D-Ribose 5-phosphate <=> D-Ribulose 5-phosphate (R01056, EC 5.3.1.6). Catalysed by ribose 5-phosphate isomerase B: Cpar_0980.
D-Glyceraldehyde 3-phosphate + Sedoheptulose 7-phosphate <=> D-Erythrose 4-phosphate + D-Fructose 6-phosphate. Sedoheptulose 7-phosphate + D-Glyceraldehyde 3-phosphate <=> D-Erythrose 4-phosphate + D-Fructose 6-phosphate (R08575, EC 2.2.1.2). Catalysed by transaldolase: Cpar_2042.
D-Fructose 6-phosphate <=> D-Fructose 1,6-bisphosphate. D-Fructose 1,6-bisphosphate + H2O <=> D-Fructose 6-phosphate + Orthophosphate (R00762, EC 3.1.3.11). Catalysed by fructose-1,6-bisphosphatase I: Cpar_1682.
D-Fructose 6-phosphate <=> D-Fructose 1,6-bisphosphate. Diphosphate + D-Fructose 6-phosphate <=> Orthophosphate + D-Fructose 1,6-bisphosphate (R00764, EC 2.7.1.90). Catalysed by ATP-dependent phosphofructokinase / diphosphate-dependent phosphofructokinase: Cpar_1784.
2-Oxoadipate <=> Glutaryl-CoA. 2-Oxoadipate + CoA + NAD+ <=> Glutaryl-CoA + CO2 + NADH + H+ (R01933, EC 1.2.1.-). Catalysed by dihydrolipoyl dehydrogenase: Cpar_0724.
Indole <=> L-Tryptophan. L-Serine + Indole <=> L-Tryptophan + H2O (R00674, EC 4.2.1.20). Catalysed by tryptophan synthase alpha chain: Cpar_1362; tryptophan synthase beta chain: Cpar_1373; tryptophan synthase beta chain: Cpar_1846.
L-Arginine <=> Agmatine. L-Arginine <=> Agmatine + CO2 (R00566, EC 4.1.1.19). Catalysed by arginine decarboxylase: Cpar_0586.
Agmatine <=> N-Carbamoylputrescine. Agmatine + H2O <=> N-Carbamoylputrescine + Ammonia (R01416, EC 3.5.3.12). Catalysed by agmatine deiminase: Cpar_1599.
Prephenate <=> 3-(4-Hydroxyphenyl)pyruvate. Prephenate + NAD+ <=> 3-(4-Hydroxyphenyl)pyruvate + CO2 + NADH + H+ (R01728, EC 1.3.1.12). Catalysed by prephenate dehydrogenase: Cpar_1992.
Isocitrate <=> Oxalosuccinate. Isocitrate + NADP+ <=> Oxalosuccinate + NADPH + H+ (R01899, EC 1.1.1.42). Catalysed by isocitrate dehydrogenase: Cpar_1686.
Oxalosuccinate <=> 2-Oxoglutarate. Oxalosuccinate <=> 2-Oxoglutarate + CO2 (R00268, EC 1.1.1.42). Catalysed by isocitrate dehydrogenase: Cpar_1686.
(S)-Malate <=> Fumarate. (S)-Malate <=> Fumarate + H2O (R01082, EC 4.2.1.2). Catalysed by fumarate hydratase, class I: Cpar_0857.
alpha-D-Glucose 6-phosphate <=> beta-D-Glucose 6-phosphate (R02739, EC 5.3.1.9). Catalysed by glucose-6-phosphate isomerase: Cpar_1223.
beta-D-Glucose 6-phosphate <=> D-Glucono-1,5-lactone 6-phosphate. beta-D-Glucose 6-phosphate + NADP+ <=> D-Glucono-1,5-lactone 6-phosphate + NADPH + H+ (R02736, EC 1.1.1.363, 1.1.1.49). Catalysed by glucose-6-phosphate 1-dehydrogenase: Cpar_0335.
D-Glucono-1,5-lactone 6-phosphate <=> 6-Phospho-D-gluconate. D-Glucono-1,5-lactone 6-phosphate + H2O <=> 6-Phospho-D-gluconate (R02035, EC 3.1.1.31). Catalysed by 6-phosphogluconolactonase: Cpar_0337.
6-Phospho-D-gluconate <=> D-Ribulose 5-phosphate. 6-Phospho-D-gluconate + NADP+ <=> D-Ribulose 5-phosphate + CO2 + NADPH + H+ (R01528, EC 1.1.1.44). Catalysed by 6-phosphogluconate dehydrogenase: Cpar_0334.
6-Phospho-D-gluconate <=> D-Ribulose 5-phosphate. 6-Phospho-D-gluconate + NAD+ <=> D-Ribulose 5-phosphate + CO2 + NADH + H+ (R10221, EC 1.1.1.343). Catalysed by 6-phosphogluconate dehydrogenase: Cpar_0334.
beta-D-Glucose 6-phosphate <=> D-Glucono-1,5-lactone 6-phosphate. beta-D-Glucose 6-phosphate + NAD+ <=> D-Glucono-1,5-lactone 6-phosphate + NADH + H+ (R10907, EC 1.1.1.363). Catalysed by glucose-6-phosphate 1-dehydrogenase: Cpar_0335.
alpha-D-Glucose 6-phosphate <=> beta-D-Fructose 6-phosphate (R02740, EC 5.3.1.9). Catalysed by glucose-6-phosphate isomerase: Cpar_1223.
alpha-D-Glucose 6-phosphate <=> D-Fructose 6-phosphate (R13199, EC 5.3.1.9). Catalysed by glucose-6-phosphate isomerase: Cpar_1223.
D-Glucose 6-phosphate <=> D-Glucose. ATP + D-Glucose <=> ADP + D-Glucose 6-phosphate (R00299, EC 2.7.1.2). Catalysed by glucokinase: Cpar_0232.
D-Glucose 6-phosphate <=> D-Fructose 6-phosphate (R00771, EC 5.3.1.9). Catalysed by glucose-6-phosphate isomerase: Cpar_1223.
1D-myo-Inositol 3-phosphate <=> myo-Inositol. 1D-myo-Inositol 3-phosphate + H2O <=> myo-Inositol + Orthophosphate (R01187, EC 3.1.3.25). Catalysed by myo-inositol-1(or 4)-monophosphatase: Cpar_0529.
Starch <=> D-Glucose 1-phosphate. Starch + Orthophosphate <=> Amylose + D-Glucose 1-phosphate (R02111, EC 2.4.1.1). Catalysed by glycogen phosphorylase: Cpar_1525.
Starch <=> Maltose + Dextrin. Starch <=> Dextrin + Maltose (R02112, EC 3.2.1.1). Catalysed by maltose alpha-D-glucosyltransferase / alpha-amylase: Cpar_1960.
Maltodextrin <=> Maltose. Maltodextrin + H2O <=> Maltose (R11262, EC 3.2.1.1). Catalysed by maltose alpha-D-glucosyltransferase / alpha-amylase: Cpar_1960.
3,4-Dihydroanhydrorhodovibrin <=> 3',4'-Dihydrorhodovibrin. 3,4-Dihydroanhydrorhodovibrin + H2O <=> 3',4'-Dihydrorhodovibrin (R07528, EC 4.2.1.131). Catalysed by carotenoid 1,2-hydratase: Cpar_1736.
L-Homoserine <=> O-Succinyl-L-homoserine. Succinyl-CoA + L-Homoserine <=> CoA + O-Succinyl-L-homoserine (R01777, EC 2.3.1.46). Catalysed by homoserine O-acetyltransferase/O-succinyltransferase: Cpar_0622.
O-Succinyl-L-homoserine <=> Succinate + L-Cystathionine. O-Succinyl-L-homoserine + L-Cysteine <=> L-Cystathionine + Succinate (R03260, EC 2.5.1.48). Catalysed by cystathionine gamma-synthase: Cpar_0673.
Succinate <=> Succinyl-CoA. ATP + Succinate + CoA <=> ADP + Orthophosphate + Succinyl-CoA (R00405, EC 6.2.1.5). Catalysed by succinyl-CoA synthetase alpha subunit: Cpar_1765; succinyl-CoA synthetase beta subunit: Cpar_1497.
Succinate <=> Fumarate. Quinone + Succinate <=> Hydroquinone + Fumarate (R02164, EC 1.3.5.1). Catalysed by succinate dehydrogenase flavoprotein subunit: Cpar_1918, Cpar_2026; succinate dehydrogenase iron-sulfur subunit: Cpar_1917, Cpar_2025; succinate dehydrogenase cytochrome b subunit: Cpar_1916, Cpar_2027.
gamma-Carotene <=> Chlorobactene. gamma-Carotene + 2 Acceptor <=> Chlorobactene + 2 Reduced acceptor (R07541, EC 1.3.99.39). Catalysed by carotenoid phi-ring synthase / carotenoid chi-ring synthase: Cpar_1713.
Chlorobactene <=> Hydroxychlorobactene. Chlorobactene + H2O <=> Hydroxychlorobactene (R07543, EC 4.2.1.131). Catalysed by carotenoid 1,2-hydratase: Cpar_1736.
Hydroxychlorobactene <=> Hydroxychlorobactene glucoside (R07544). Catalysed by chlorobactene glucosyltransferase: Cpar_0248.
Hydroxychlorobactene glucoside <=> Hydroxychlorobactene glucoside ester (R07545). Catalysed by chlorobactene lauroyltransferase: Cpar_1245.
1'-Hydroxy-gamma-carotene <=> 1'-Hydroxy-gamma-carotene glucoside (R07546). Catalysed by chlorobactene glucosyltransferase: Cpar_0248.
1'-Hydroxy-gamma-carotene glucoside <=> 1'-Hydroxy-gamma-carotene glucoside ester (R07547). Catalysed by chlorobactene lauroyltransferase: Cpar_1245.
Fe-coproporphyrin III <=> Coproporphyrin III. Fe-coproporphyrin III + 2 H+ <=> Coproporphyrin III + Fe2+ (R11329, EC 4.99.1.9). Catalysed by protoporphyrin/coproporphyrin ferrochelatase: Cpar_0460.
Aminofructose 6-phosphate <=> Iminoerythrose 4-phosphate. Aminofructose 6-phosphate + D-Ribose 5-phosphate <=> Iminoerythrose 4-phosphate + Sedoheptulose 7-phosphate (R06590, EC 2.2.1.1). Catalysed by transketolase: Cpar_0338, Cpar_0833.
AMP <=> ADP. ATP + AMP <=> 2 ADP (R00127, EC 2.7.4.3). Catalysed by adenylate kinase: Cpar_1126.
IMP <=> 1-(5'-Phosphoribosyl)-5-formamido-4-imidazolecarboxamide. IMP + H2O <=> 1-(5'-Phosphoribosyl)-5-formamido-4-imidazolecarboxamide (R01127, EC 3.5.4.10). Catalysed by phosphoribosylaminoimidazolecarboxamide formyltransferase / IMP cyclohydrolase: Cpar_1716.
IMP <=> Xanthosine 5'-phosphate. IMP + NAD+ + H2O <=> Xanthosine 5'-phosphate + NADH + H+ (R01130, EC 1.1.1.205). Catalysed by IMP dehydrogenase: Cpar_0730.
Xanthosine 5'-phosphate <=> Xanthine. Xanthosine 5'-phosphate + Diphosphate <=> Xanthine + 5-Phospho-alpha-D-ribose 1-diphosphate (R02142, EC 2.4.2.8). Catalysed by hypoxanthine phosphoribosyltransferase: Cpar_1613.
Xanthosine 5'-phosphate <=> Xanthosine. Xanthosine 5'-phosphate + H2O <=> Xanthosine + Orthophosphate (R02719, EC 3.1.3.5). Catalysed by 5'/3'-nucleotidase: Cpar_0401.
Xanthosine <=> Xanthine. Xanthosine + Orthophosphate <=> Xanthine + alpha-D-Ribose 1-phosphate (R02297, EC 2.4.2.1). Catalysed by purine-nucleoside phosphorylase: Cpar_1655.
L-Asparagine <=> L-Aspartate. ATP + L-Aspartate + L-Glutamine + H2O <=> AMP + Diphosphate + L-Asparagine + L-Glutamate (R00578, EC 6.3.5.4). Catalysed by asparagine synthase (glutamine-hydrolysing): Cpar_1424.
Ethanol <=> Acetaldehyde. Ethanol + NAD+ <=> Acetaldehyde + NADH + H+ (R00754, EC 1.1.1.1). Catalysed by alcohol dehydrogenase, propanol-preferring: Cpar_1277.
5-Phosphoribosylamine <=> 5-Phospho-alpha-D-ribose 1-diphosphate. 5-Phosphoribosylamine + Diphosphate + L-Glutamate <=> L-Glutamine + 5-Phospho-alpha-D-ribose 1-diphosphate + H2O (R01072, EC 2.4.2.14). Catalysed by amidophosphoribosyltransferase: Cpar_1723.
L-Leucine <=> 4-Methyl-2-oxopentanoate. L-Leucine + 2-Oxoglutarate <=> 4-Methyl-2-oxopentanoate + L-Glutamate (R01090, EC 2.6.1.42). Catalysed by branched-chain amino acid aminotransferase: Cpar_1531.
beta-D-Glucose <=> beta-D-Glucose 6-phosphate. ATP + beta-D-Glucose <=> ADP + beta-D-Glucose 6-phosphate (R01600, EC 2.7.1.2). Catalysed by glucokinase: Cpar_0232.
Apo-[acyl-carrier protein] <=> Acyl-carrier protein. CoA + Apo-[acyl-carrier protein] <=> Adenosine 3',5'-bisphosphate + Acyl-carrier protein (R01625, EC 2.7.8.7). Catalysed by holo-[acyl-carrier protein] synthase: Cpar_0277.
alpha-D-Glucose <=> alpha-D-Glucose 6-phosphate. ATP + alpha-D-Glucose <=> ADP + alpha-D-Glucose 6-phosphate (R01786, EC 2.7.1.2). Catalysed by glucokinase: Cpar_0232.
N-Acetylornithine <=> N-Acetyl-L-glutamate 5-semialdehyde. N-Acetylornithine + 2-Oxoglutarate <=> N-Acetyl-L-glutamate 5-semialdehyde + L-Glutamate (R02283, EC 2.6.1.11). Catalysed by acetylornithine/N-succinyldiaminopimelate aminotransferase: Cpar_1510.
5-Phosphoribosylamine <=> 5'-Phosphoribosylglycinamide. ATP + 5-Phosphoribosylamine + Glycine <=> ADP + Orthophosphate + 5'-Phosphoribosylglycinamide (R04144, EC 6.3.4.13). Catalysed by phosphoribosylamine---glycine ligase: Cpar_0515.
5'-Phosphoribosylglycinamide <=> 5'-Phosphoribosyl-N-formylglycinamide. 10-Formyltetrahydrofolate + 5'-Phosphoribosylglycinamide <=> Tetrahydrofolate + 5'-Phosphoribosyl-N-formylglycinamide (R04325, EC 2.1.2.2). Catalysed by phosphoribosylglycinamide formyltransferase 1: Cpar_1717.
5'-Phosphoribosyl-N-formylglycinamide <=> 2-(Formamido)-N1-(5'-phosphoribosyl)acetamidine. ATP + 5'-Phosphoribosyl-N-formylglycinamide + L-Glutamine + H2O <=> ADP + Orthophosphate + 2-(Formamido)-N1-(5'-phosphoribosyl)acetamidine + L-Glutamate (R04463, EC 6.3.5.3). Catalysed by phosphoribosylformylglycinamidine synthase subunit PurS: Cpar_0817; phosphoribosylformylglycinamidine synthase subunit PurQ / glutaminase: Cpar_0818; phosphoribosylformylglycinamidine synthase subunit PurL: Cpar_0954.
2-(Formamido)-N1-(5'-phosphoribosyl)acetamidine <=> Aminoimidazole ribotide. ATP + 2-(Formamido)-N1-(5'-phosphoribosyl)acetamidine <=> ADP + Orthophosphate + Aminoimidazole ribotide (R04208, EC 6.3.3.1). Catalysed by phosphoribosylformylglycinamidine cyclo-ligase: Cpar_2002.
5-Carboxyamino-1-(5-phospho-D-ribosyl)imidazole <=> 1-(5-Phospho-D-ribosyl)-5-amino-4-imidazolecarboxylate (R07405, EC 5.4.99.18). Catalysed by 5-(carboxyamino)imidazole ribonucleotide mutase: Cpar_1506.
1-(5-Phospho-D-ribosyl)-5-amino-4-imidazolecarboxylate <=> 1-(5'-Phosphoribosyl)-5-amino-4-(N-succinocarboxamide)-imidazole. ATP + 1-(5-Phospho-D-ribosyl)-5-amino-4-imidazolecarboxylate + L-Aspartate <=> ADP + Orthophosphate + 1-(5'-Phosphoribosyl)-5-amino-4-(N-succinocarboxamide)-imidazole (R04591, EC 6.3.2.6). Catalysed by phosphoribosylaminoimidazole-succinocarboxamide synthase: Cpar_1251.
1-(5'-Phosphoribosyl)-5-amino-4-(N-succinocarboxamide)-imidazole <=> 1-(5'-Phosphoribosyl)-5-amino-4-imidazolecarboxamide. 1-(5'-Phosphoribosyl)-5-amino-4-(N-succinocarboxamide)-imidazole <=> Fumarate + 1-(5'-Phosphoribosyl)-5-amino-4-imidazolecarboxamide (R04559, EC 4.3.2.2). Catalysed by adenylosuccinate lyase: Cpar_1222.
1-(5'-Phosphoribosyl)-5-amino-4-imidazolecarboxamide <=> 1-(5'-Phosphoribosyl)-5-formamido-4-imidazolecarboxamide. 10-Formyltetrahydrofolate + 1-(5'-Phosphoribosyl)-5-amino-4-imidazolecarboxamide <=> Tetrahydrofolate + 1-(5'-Phosphoribosyl)-5-formamido-4-imidazolecarboxamide (R04560, EC 2.1.2.3). Catalysed by phosphoribosylaminoimidazolecarboxamide formyltransferase / IMP cyclohydrolase: Cpar_1716.
5'-Phosphoribosylglycinamide <=> 5'-Phosphoribosyl-N-formylglycinamide. Formate + ATP + 5'-Phosphoribosylglycinamide <=> ADP + Orthophosphate + 5'-Phosphoribosyl-N-formylglycinamide (R06974, EC 6.3.1.21). Catalysed by phosphoribosylglycinamide formyltransferase 2: Cpar_1015.
2-Octaprenyl-6-methoxy-1,4-benzoquinone <=> 2-Octaprenyl-3-methyl-6-methoxy-1,4-benzoquinone. 2-Octaprenyl-6-methoxy-1,4-benzoquinone + S-Adenosyl-L-methionine <=> 2-Octaprenyl-3-methyl-6-methoxy-1,4-benzoquinone + S-Adenosyl-L-homocysteine (R04990). Catalysed by demethylmenaquinone methyltransferase / 2-methoxy-6-polyprenyl-1,4-benzoquinol methylase: Cpar_0457.
Divinyl chlorophyllide a <=> Chlorophyllide. Divinyl chlorophyllide a + NADPH + H+ <=> Chlorophyllide + NADP+ (R06272, EC 1.3.1.75). Catalysed by divinyl chlorophyllide a 8-vinyl-reductase: Cpar_1021.
Protochlorophyllide <=> Divinylprotochlorophyllide. Divinylprotochlorophyllide + 2 H+ <=> Protochlorophyllide (R06271). Catalysed by divinyl protochlorophyllide a 8-vinyl-reductase: Cpar_0225.
Protochlorophyllide <=> Divinylprotochlorophyllide. Divinylprotochlorophyllide + NADPH + H+ <=> Protochlorophyllide + NADP+ (R06896, EC 1.3.1.75). Catalysed by divinyl chlorophyllide a 8-vinyl-reductase: Cpar_1021.
Chlorophyllide <=> Protochlorophyllide. Chlorophyllide + Oxidized ferredoxin + 2 ADP + 2 Orthophosphate <=> Protochlorophyllide + Reduced ferredoxin + 2 ATP + 2 H2O (R06282, EC 1.3.7.7). Catalysed by light-independent protochlorophyllide reductase subunit L: Cpar_0221; light-independent protochlorophyllide reductase subunit N: Cpar_0219; light-independent protochlorophyllide reductase subunit B: Cpar_0220.
Chlorophyllide <=> Chlorophyll a. Chlorophyllide + Phytyl diphosphate <=> Chlorophyll a + Diphosphate (R06284, EC 2.5.1.62). Catalysed by chlorophyll/bacteriochlorophyll a synthase: Cpar_0576, Cpar_1271.
Chlorophyllide b <=> Chlorophyll b. Chlorophyllide b + Phytyl diphosphate <=> Chlorophyll b + Diphosphate (R09067, EC 2.5.1.62). Catalysed by chlorophyll/bacteriochlorophyll a synthase: Cpar_0576, Cpar_1271.
Chlorophyllide <=> 3-Vinylbacteriochlorophyllide a. Chlorophyllide + 2 Reduced ferredoxin + ATP + H2O + 2 H+ <=> 3-Vinylbacteriochlorophyllide a + 2 Oxidized ferredoxin + ADP + Orthophosphate (R09053, EC 1.3.7.15). Catalysed by 3,8-divinyl chlorophyllide a/chlorophyllide a reductase subunit X: Cpar_0741; 3,8-divinyl chlorophyllide a/chlorophyllide a reductase subunit Y: Cpar_0375; 3,8-divinyl chlorophyllide a/chlorophyllide a reductase subunit Z: Cpar_0119.
3-Vinylbacteriochlorophyllide a <=> 3-Hydroxyethylbacteriochlorophyllide a. 3-Vinylbacteriochlorophyllide a + H2O <=> 3-Hydroxyethylbacteriochlorophyllide a (R09054, EC 4.2.1.165). Catalysed by 3-vinyl bacteriochlorophyllide hydratase: Cpar_0743.
3-Hydroxyethylbacteriochlorophyllide a <=> Bacteriochlorophyllide a. 3-Hydroxyethylbacteriochlorophyllide a + NAD+ <=> Bacteriochlorophyllide a + NADH + H+ (R09055, EC 1.1.1.396). Catalysed by bacteriochlorophyllide a dehydrogenase: Cpar_0742.
Bacteriochlorophyllide a <=> Geranylgeranyl bacteriochlorophyllide a. Geranylgeranyl diphosphate + Bacteriochlorophyllide a <=> Geranylgeranyl bacteriochlorophyllide a + Diphosphate (R11514, EC 2.5.1.133). Catalysed by chlorophyll/bacteriochlorophyll a synthase: Cpar_0576, Cpar_1271.
Chlorophyllide <=> 3-Hydroxyethylchlorophyllide a. Chlorophyllide + H2O <=> 3-Hydroxyethylchlorophyllide a (R09059, EC 4.2.1.165). Catalysed by 3-vinyl bacteriochlorophyllide hydratase: Cpar_0743.
3-Hydroxyethylchlorophyllide a <=> 3-Hydroxyethylbacteriochlorophyllide a. 3-Hydroxyethylchlorophyllide a + 2 Reduced ferredoxin + ATP + H2O + 2 H+ <=> 3-Hydroxyethylbacteriochlorophyllide a + 2 Oxidized ferredoxin + ADP + Orthophosphate (R09060, EC 1.3.7.15). Catalysed by 3,8-divinyl chlorophyllide a/chlorophyllide a reductase subunit X: Cpar_0741; 3,8-divinyl chlorophyllide a/chlorophyllide a reductase subunit Y: Cpar_0375; 3,8-divinyl chlorophyllide a/chlorophyllide a reductase subunit Z: Cpar_0119.
Chlorophyllide <=> 8-Ethyl-12-methyl-3-vinylbacteriochlorophyllide d. Chlorophyllide + H2O <=> 8-Ethyl-12-methyl-3-vinylbacteriochlorophyllide d + Methanol + CO2 (R09061, EC 3.1.1.100). Catalysed by chlorophyllide a hydrolase: Cpar_1043.
8-Ethyl-12-methyl-3-vinylbacteriochlorophyllide d <=> 8,12-Diethyl-3-vinylbacteriochlorophyllide d. 8-Ethyl-12-methyl-3-vinylbacteriochlorophyllide d + S-Adenosyl-L-methionine <=> 8,12-Diethyl-3-vinylbacteriochlorophyllide d + S-Adenosyl-L-homocysteine (R11507, EC 2.1.1.331). Catalysed by bacteriochlorophyllide d C-12(1)-methyltransferase: Cpar_1337.
8,12-Diethyl-3-vinylbacteriochlorophyllide d <=> 12-Ethyl-8-propyl-3-vinylbacteriochlorophyllide d. 8,12-Diethyl-3-vinylbacteriochlorophyllide d + S-Adenosyl-L-methionine <=> 12-Ethyl-8-propyl-3-vinylbacteriochlorophyllide d + S-Adenosyl-L-homocysteine (R11508, EC 2.1.1.332). Catalysed by bacteriochlorophyllide d C-8(2)-methyltransferase: Cpar_0429.
12-Ethyl-8-propyl-3-vinylbacteriochlorophyllide d <=> 12-Ethyl-8-isobutyl-3-vinylbacteriochlorophyllide d. 12-Ethyl-8-propyl-3-vinylbacteriochlorophyllide d + S-Adenosyl-L-methionine <=> 12-Ethyl-8-isobutyl-3-vinylbacteriochlorophyllide d + S-Adenosyl-L-homocysteine (R11509, EC 2.1.1.332). Catalysed by bacteriochlorophyllide d C-8(2)-methyltransferase: Cpar_0429.
12-Ethyl-8-isobutyl-3-vinylbacteriochlorophyllide d <=> 12-Ethyl-8-isobutylbacteriochlorophyllide d. 12-Ethyl-8-isobutyl-3-vinylbacteriochlorophyllide d + H2O <=> 12-Ethyl-8-isobutylbacteriochlorophyllide d (R11513, EC 4.2.1.169). Catalysed by 3-vinyl bacteriochlorophyllide hydratase: Cpar_0430.
12-Ethyl-8-propyl-3-vinylbacteriochlorophyllide d <=> 12-Ethyl-8-propylbacteriochlorophyllide d. 12-Ethyl-8-propyl-3-vinylbacteriochlorophyllide d + H2O <=> 12-Ethyl-8-propylbacteriochlorophyllide d (R11512, EC 4.2.1.169). Catalysed by 3-vinyl bacteriochlorophyllide hydratase: Cpar_0430.
8,12-Diethyl-3-vinylbacteriochlorophyllide d <=> 8,12-Diethylbacteriochlorophyllide d. 8,12-Diethyl-3-vinylbacteriochlorophyllide d + H2O <=> 8,12-Diethylbacteriochlorophyllide d (R11511, EC 4.2.1.169). Catalysed by 3-vinyl bacteriochlorophyllide hydratase: Cpar_0430.
8-Ethyl-12-methyl-3-vinylbacteriochlorophyllide d <=> 8-Ethyl-12-methylbacteriochlorophyllide d. 8-Ethyl-12-methyl-3-vinylbacteriochlorophyllide d + H2O <=> 8-Ethyl-12-methylbacteriochlorophyllide d (R11510, EC 4.2.1.169). Catalysed by 3-vinyl bacteriochlorophyllide hydratase: Cpar_0430.
Bacteriochlorophyllide c <=> Bacteriochlorophyll c. Bacteriochlorophyllide c + trans,trans-Farnesyl diphosphate <=> Bacteriochlorophyll c + Diphosphate (R09064, EC 2.5.1.-). Catalysed by bacteriochlorophyll c synthase: Cpar_0244.
Bacteriochlorophyllide d <=> Bacteriochlorophyll d. Bacteriochlorophyllide d + trans,trans-Farnesyl diphosphate <=> Bacteriochlorophyll d + Diphosphate (R09065, EC 2.5.1.-). Catalysed by bacteriochlorophyll c synthase: Cpar_0244.
Bacteriochlorophyll a <=> Geranylgeranyl bacteriochlorophyllide a. Bacteriochlorophyll a + 3 NADP+ <=> Geranylgeranyl bacteriochlorophyllide a + 3 NADPH + 3 H+ (R11226, EC 1.3.1.111). Catalysed by geranylgeranyl diphosphate/geranylgeranyl-bacteriochlorophyllide a reductase: Cpar_0021.
Prephytoene diphosphate <=> all-trans-Phytoene + Diphosphate (R07270, EC 2.5.1.32). Catalysed by 15-cis-phytoene synthase: Cpar_0777.
Enzyme N6-(dihydrolipoyl)lysine + NAD+ <=> Enzyme N6-(lipoyl)lysine + NADH + H+ (R07618, EC 1.8.1.4). Catalysed by dihydrolipoyl dehydrogenase: Cpar_0724.

[Other genes on the map]
Cpar_0507: pyruvate, phosphate dikinase [K01006; EC 2.7.9.1]
Cpar_0132: fatty acid/phospholipid synthesis protein PlsX [K03621; EC 2.3.1.274]
Cpar_1601: Nitrilase/cyanide hydratase and apolipoprotein N-acyltransferase [K12251; EC 3.5.1.53]

[Modules complete in this genome]
Valine/isoleucine biosynthesis, pyruvate => valine / 2-oxobutanoate => isoleucine (M00019)
Cysteine biosynthesis, serine => cysteine (M00021)
Tryptophan biosynthesis, chorismate => tryptophan (M00023)
C10-C20 isoprenoid biosynthesis, bacteria (M00364)
Menaquinone biosynthesis, chorismate (+ polyprenyl-PP) => menaquinol (M00116)
Threonine biosynthesis, aspartate => homoserine => threonine (M00018)
C5 isoprenoid biosynthesis, non-mevalonate pathway (M00096)
Leucine biosynthesis, 2-oxoisovalerate => 2-oxoisocaproate (M00432)
dTDP-L-Rha biosynthesis, Glc-1P => dTDP-L-Rha (M00793)
